Reactions with no subsystem in Clostridium sp. CAG:127 (part 1 of 2)
Subsystem of 1262774.0 (lanl/friendlyNets), a genome-scale metabolic model of Clostridium sp. CAG:127. It holds 213 reactions and 187 genes.

1. FACOAL160(ISO) (rxn05250_c0), EC 6.2.1.3
   fa6 + ATP + CoA => AMP + fa6coa + PPi  (cytosol)
   Genes: CCZ09223.1 or CCZ09392.1 or CCZ09631.1

2. isohexadecanoyl-1-acylglycerol-3-phosphate O-acyltransferase (rxn10219_c0), EC 2.3.1.51
   1-isohexadecanoyl-sn-glycerol 3-phosphate + fa6coa => CoA + H+ + 1,2-diisohexadecanoyl-sn-glycerol 3-phosphate  (cytosol)
   Genes: CCZ06932.1

3. isohexadecanoyl-phosphatidate cytidylyltransferase (rxn10225_c0), EC 2.7.7.41
   1,2-diisohexadecanoyl-sn-glycerol 3-phosphate + CTP => CDP-1,2-diisohexadecanoylglycerol + PPi + H+  (cytosol)
   Genes: CCZ08374.1

4. isohexadecanoyl-CDPdiacylglycerol:sn-glycerol-3-phosphate 3-phosphatidyltransferase (rxn10264_c0), EC 2.7.8.5
   Glycerol-3-phosphate + CDP-1,2-diisohexadecanoylglycerol <=> Diisohexadecanoylphosphatidylglycerophosphate + CMP  (cytosol)
   Genes: CCZ09023.1

5. isohexadecanoyl-lipoteichoic acid synthesis (n=24), linked, unsubstituted (rxn10297_c0), EC 2.7.8.12
   24 CDPglycerol + Diglucosyl-1,2 diisohexadecanoylglycerol <=> Isohexadecanoyllipoteichoic acid (n=24), linked, unsubstituted + 24 CMP + 24 H+  (cytosol)
   Genes: CCZ07515.1 or CCZ09274.1

6. DNA replication (rxn13783_c0)
   => DNA replication  (cytosol)
   Genes: (CCZ08591.1 and CCZ05618.1 and CCZ06100.1 and CCZ06098.1 and CCZ08992.1 and CCZ05614.1 and CCZ09652.1 and CCZ08393.1 and CCZ05613.1 and CCZ08993.1 and CCZ05617.1 and CCZ08945.1 and CCZ07365.1 and CCZ07317.1) or CCZ09111.1 or CCZ08370.1

7. biomass (bio1)
   0.00719528 Siroheme + 0.00719528 Mn2+ + 0.0251172 Phosphatidylglycerol dioctadecanoyl + 0.00309563 Stearoyllipoteichoic acid (n=24), linked, glucose substituted + 0.0251172 phosphatidylethanolamine dioctadecanoyl + 0.00719528 Heme + 0.0251172 Stearoylcardiolipin (B. subtilis) + 0.00309563 Stearoyllipoteichoic acid (n=24), linked, N-acetyl-D-glucosamine + 0.00309563 tcam + 0.00719528 GSH + 0.00309563 Stearoyllipoteichoic acid (n=24), linked, D-alanine substituted + 0.00719528 Cl- + 0.00719528 2-Demethylmenaquinone 8 + 0.0116907 dGTP + 0.00719528 S-Adenosyl-L-methionine + 0.409331 Glycine + 0.176189 L-Phenylalanine + RNA transcription + Protein biosynthesis + 0.161028 L-Proline + 0.00719528 Calomide + 0.00719528 Tetrahydrofolate + 0.00719528 FAD + 0.0544956 L-Tryptophan + 0.0151845 TTP + 0.0424026 GTP + 0.00309563 glycerol teichoic acid (n=45), linked, unsubstituted + 0.11104 L-Tyrosine + 0.186842 L-Threonine + 0.00309563 Stearoyllipoteichoic acid (n=24), linked, unsubstituted + 0.267561 L-Alanine + 0.00719528 Sulfate + 0.0261242 CTP + 0.261005 L-Glutamine + 41.2914 ATP + 0.00719528 NADP + 0.056954 L-Cysteine + 0.00719528 Fe2+ + 0.00719528 BIOT + 0.193398 L-Arginine + 0.00719528 Putrescine + 0.34746 L-Leucine + 0.00719528 UDP-N-acetylglucosamine + 0.00719528 CoA + 0.00719528 ACP + 0.00719528 Spermidine + 0.148326 L-Aspartate + 0.00719528 TPP + 0.00309563 glycerol teichoic acid (n=45), linked, D-ala substituted + 0.00719528 Mg + 0.00309563 Bactoprenyl diphosphate + 0.00719528 NAD + DNA replication + 0.261005 L-Glutamate + 0.00309563 Peptidoglycan polymer (n subunits) + 0.0151845 dATP + 0.00719528 FMN + 0.00719528 Ca2+ + 0.00719528 K+ + 0.216753 L-Serine + 0.00719528 Zn2+ + 0.00719528 Menaquinone 8 + 0.307716 L-Valine + 0.148326 L-Asparagine + 41.257 H+ + 0.0819482 L-Histidine + 0.113498 L-Methionine + 0.0116907 dCTP + 0.00719528 Riboflavin + 0.270429 L-Isoleucine + 0.0282247 UTP + 0.00719528 5-Methyltetrahydrofolate + 0.00719528 fe3 + 0.323695 L-Lysine + 0.00719528 10-Formyltetrahydrofolate + 0.00309563 glycerol teichoic acid (n=45), linked, glucose substituted + 0.00719528 Ubiquinone-8 + 0.00719528 Co2+ + 0.00719528 Cu2+ + 0.00719528 Pyridoxal phosphate => 0.00719528 apo-ACP + Biomass + 0.00719528 Cobinamide + 41.2498 Phosphate + 0.00719528 Dimethylbenzimidazole + 41.257 ADP + 0.0123825 Peptidoglycan polymer (n-1 subunits) + 45.354 H2O + 0.184897 PPi  (cytosol)

8. Teichoic acid (glucose substituted) export (rxn10195_c0), EC 3.6.3.40
   Prenol-45n teichoic acid-glucose substituted + Peptidoglycan polymer (n-1 subunits) <=> glycerol teichoic acid (n=45), linked, glucose substituted + H+ + Undecaprenylphosphate  (cytosol)
   Genes: (CCZ07456.1 or CCZ09280.1) and CCZ07458.1

9. Teichoic acid (unsubstituted) export (rxn10194_c0), EC 3.6.3.40
   Prenol-45n teichoic acid + Peptidoglycan polymer (n-1 subunits) <=> glycerol teichoic acid (n=45), linked, unsubstituted + H+ + Undecaprenylphosphate  (cytosol)
   Genes: (CCZ07456.1 or CCZ09280.1) and CCZ07458.1

10. Teichoic acid (D-alanine substituted) export (rxn10196_c0), EC 3.6.3.40
   Prenol-45n teichoic acid-alanine substituted + Peptidoglycan polymer (n-1 subunits) <=> glycerol teichoic acid (n=45), linked, D-ala substituted + H+ + Undecaprenylphosphate  (cytosol)
   Genes: (CCZ07456.1 or CCZ09280.1) and CCZ07458.1

11. Peptidoglycan subunit synthesis (rxn10199_c0)
   Undecaprenyl-diphospho-N-acetylmuramoyl--N-acetylglucosamine-L-ala-D-glu-meso-2-6-diaminopimeloyl-D-ala-D-ala + Peptidoglycan polymer (n-1 subunits) <=> Bactoprenyl diphosphate + Peptidoglycan polymer (n subunits)  (cytosol)
   Genes: CCZ07775.1

12. aminopeptidase (rxn12637_c0), EC 3.4.13.18
   gly-asp-L + H2O <=> Glycine + L-Aspartate  (cytosol)
   Genes: CCZ06201.1 or CCZ07173.1 or CCZ08320.1

13. Gly-Phe aminopeptidase (rxn12846_c0), EC 3.4.11.2
   Gly-Phe + H2O <=> L-Phenylalanine + Glycine  (cytosol)
   Genes: CCZ06201.1 or CCZ07173.1 or CCZ08320.1

14. aminopeptidase (rxn12641_c0), EC 3.4.13.18
   L-alanylglycine + H2O <=> L-Alanine + Glycine  (cytosol)
   Genes: CCZ06201.1 or CCZ07173.1 or CCZ08320.1

15. Gly-Try aminopeptidase (rxn12847_c0), EC 3.4.11.2
   Gly-Tyr + H2O <=> Glycine + L-Tyrosine  (cytosol)
   Genes: CCZ06201.1 or CCZ07173.1 or CCZ08320.1

16. aminopeptidase (rxn12646_c0), EC 3.4.13.18
   Gly-Gln + H2O <=> Glycine + L-Glutamine  (cytosol)
   Genes: CCZ06201.1 or CCZ07173.1 or CCZ08320.1

17. Gly-Cys aminopeptidase (rxn12844_c0), EC 3.4.11.2
   Gly-Cys + H2O <=> Glycine + L-Cysteine  (cytosol)
   Genes: CCZ06201.1 or CCZ07173.1 or CCZ08320.1

18. methionyl aminopeptidase (rxn12634_c0)
   gly-glu-L + H2O <=> L-Glutamate + Glycine  (cytosol)
   Genes: CCZ06201.1 or CCZ07173.1 or CCZ08320.1

19. 10-Formyltetrahydrofolate:L-glutamate ligase (ADP-forming) (rxn01210_c0), EC 6.3.2.12, 6.3.2.17
   10-Formyltetrahydrofolate + ATP + L-Glutamate => 10-Formyl-THF-L-glutamate + ADP + Phosphate + H+  (cytosol)
   Genes: (CCZ08517.1 or CCZ07808.1) and (CCZ08517.1 or CCZ07808.1)

20. methionyl aminopeptidase (rxn12640_c0)
   ala-L-glu-L + H2O <=> L-Glutamate + L-Alanine  (cytosol)
   Genes: CCZ06201.1 or CCZ07173.1 or CCZ08320.1

21. methionyl aminopeptidase (rxn12644_c0)
   ala-L-Thr-L + H2O <=> L-Threonine + L-Alanine  (cytosol)
   Genes: CCZ06201.1 or CCZ07173.1 or CCZ08320.1

22. aminopeptidase (rxn12639_c0), EC 3.4.13.18
   Ala-Gln + H2O <=> L-Alanine + L-Glutamine  (cytosol)
   Genes: CCZ06201.1 or CCZ07173.1 or CCZ08320.1

23. aminopeptidase (rxn12633_c0), EC 3.4.13.18
   ala-L-asp-L + H2O <=> L-Alanine + L-Aspartate  (cytosol)
   Genes: CCZ06201.1 or CCZ07173.1 or CCZ08320.1

24. aminopeptidase (rxn12642_c0), EC 3.4.13.18
   Ala-His + H2O <=> L-Alanine + L-Histidine  (cytosol)
   Genes: CCZ06201.1 or CCZ07173.1 or CCZ08320.1

25. methionyl aminopeptidase (rxn12636_c0)
   met-L-ala-L + H2O + H+ <=> L-Alanine + L-Methionine  (cytosol)
   Genes: CCZ06201.1 or CCZ07173.1 or CCZ08320.1

26. aminopeptidase (rxn12635_c0), EC 3.4.13.18
   Gly-Met + H2O <=> Glycine + L-Methionine  (cytosol)
   Genes: CCZ06201.1 or CCZ07173.1 or CCZ08320.1

27. Gly-Leu aminopeptidase (rxn12845_c0), EC 3.4.11.2
   Gly-Leu + H2O <=> Glycine + L-Leucine  (cytosol)
   Genes: CCZ06201.1 or CCZ07173.1 or CCZ08320.1

28. methionyl aminopeptidase (rxn12645_c0)
   gly-asn-L + H2O <=> Glycine + L-Asparagine  (cytosol)
   Genes: CCZ06201.1 or CCZ07173.1 or CCZ08320.1

29. Sulfate adenyltransferase (rxn09240_c0)
   GTP + Sulfate + H2O + ATP => GDP + APS + Phosphate + PPi + H+  (cytosol)
   Genes: CCZ06561.1 and CCZ06562.1

30. Lysophospholipase L1 (2-acylglycerophosphoethanolamine, n-C16:1) (periplasm) (rxn08807_c0), EC 3.1.1.5
   1-Acyl-sn-glycero-3-phosphoethanolamine hexadec-9-enoyl + H2O <=> Glycerophosphoethanolamine + hexadecenoate + H+  (cytosol)
   Genes: CCZ05831.1

31. Lysophospholipase L2 (2-acylglycerophosphoethanolamine, n-C12:0) (rxn08838_c0), EC 3.1.1.5
   2-Acyl-sn-glycero-3-phosphoethanolamine dodecanoyl + H2O <=> H+ + Glycerophosphoethanolamine + ddca  (cytosol)
   Genes: CCZ05831.1

32. Lysophospholipase L1 (2-acylglycerophosphoethanolamine, n-C18:1) (periplasm) (rxn08809_c0), EC 3.1.1.5
   L-2-Lysophosphatidylethanolamine + H2O <=> H+ + Glycerophosphoethanolamine + octadecenoate  (cytosol)
   Genes: CCZ05831.1

33. Lysophospholipase L2 (2-acylglycerophosphoethanolamine, n-C16:0) (rxn08841_c0), EC 3.1.1.5
   2-Acyl-sn-glycero-3-phosphoethanolamine (n-C16:0) + H2O <=> Palmitate + H+ + Glycerophosphoethanolamine  (cytosol)
   Genes: CCZ05831.1

34. Lysophospholipase L1 (2-acylglycerophosphotidate, n-C16:0) (periplasm) (rxn08799_c0), EC 3.1.1.5
   1-hexadecanoyl-sn-glycerol 3-phosphate + H2O <=> 2 H+ + Glycerol-3-phosphate + Palmitate  (cytosol)
   Genes: CCZ05831.1

35. isopentadecanoyl-CDPdiacylglycerol:sn-glycerol-3-phosphate 3-phosphatidyltransferase (rxn10262_c0), EC 2.7.8.5
   Glycerol-3-phosphate + CDP-1,2-diisopentadecanoylglycerol <=> Diisopentadecanoylphosphatidylglycerophosphate + CMP  (cytosol)
   Genes: CCZ09023.1

36. Lysophospholipase L2 (2-acylglycerophosphotidate, n-C12:0) (rxn08817_c0), EC 3.1.1.5
   2-dodecanoyl-sn-glycerol 3-phosphate + H2O <=> ddca + 2 H+ + Glycerol-3-phosphate  (cytosol)
   Genes: CCZ05831.1

37. Lysophospholipase L1 (2-acylglycerophosphotidate, n-C12:0) (periplasm) (rxn08796_c0), EC 3.1.1.5
   1-dodecanoyl-sn-glycerol 3-phosphate + H2O <=> H+ + Glycerol-3-phosphate + ddca  (cytosol)
   Genes: CCZ05831.1

38. Lysophospholipase L2 (2-acylglycerophosphotidate, n-C18:1) (rxn08823_c0), EC 3.1.1.5
   2-octadec-11-enoyl-sn-glycerol 3-phosphate + H2O <=> octadecenoate + 2 H+ + Glycerol-3-phosphate  (cytosol)
   Genes: CCZ05831.1

39. Lysophospholipase L1 (2-acylglycerophosphotidate, n-C18:1) (periplasm) (rxn08802_c0), EC 3.1.1.5
   1-octadec-11-enoyl-sn-glycerol 3-phosphate + H2O <=> 2 H+ + Glycerol-3-phosphate + octadecenoate  (cytosol)
   Genes: CCZ05831.1

40. anteisopentadecanoyl-CDPdiacylglycerol:sn-glycerol-3-phosphate 3-phosphatidyltransferase (rxn10263_c0), EC 2.7.8.5
   CDP-1,2-dianteisopentadecanoylglycerol + Glycerol-3-phosphate <=> Dianteisopentadecanoylphosphatidylglycerophosphate + CMP  (cytosol)
   Genes: CCZ09023.1

41. Phosphatidylglycerol synthase (n-C16:0) (rxn09111_c0), EC 2.7.8.5
   CDP-1,2-dihexadecanoylglycerol + Glycerol-3-phosphate <=> Phosphatidylglycerophosphate dihexadecanoyl + CMP  (cytosol)
   Genes: CCZ09023.1

42. Phosphatidylglycerol synthase (n-C18:1) (rxn09114_c0), EC 2.7.8.5
   CDP-1,2-dioctadec-11-enoylglycerol + Glycerol-3-phosphate <=> Phosphatidylglycerophosphate dioctadec-11-enoyl + CMP  (cytosol)
   Genes: CCZ09023.1

43. Lysophospholipase L2 (2-acylglycerophosphotidate, n-C18:0) (rxn08822_c0), EC 3.1.1.5
   2-octadecanoyl-sn-glycerol 3-phosphate + H2O <=> ocdca + 2 H+ + Glycerol-3-phosphate  (cytosol)
   Genes: CCZ05831.1

44. Lysophospholipase L1 (2-acylglycerophosphotidate, n-C18:0) (periplasm) (rxn08801_c0), EC 3.1.1.5
   H2O + 1-octadecanoyl-sn-glycerol 3-phosphate <=> H+ + Glycerol-3-phosphate + ocdca  (cytosol)
   Genes: CCZ05831.1

45. Lysophospholipase L2 (2-acylglycerophosphotidate, n-C16:1) (rxn08821_c0), EC 3.1.1.5
   2-hexadec-9-enoyl-sn-glycerol 3-phosphate + H2O <=> 2 H+ + Glycerol-3-phosphate + hexadecenoate  (cytosol)
   Genes: CCZ05831.1

46. glycerol-3-phosphate acyltransferase (C12:0) (rxn08546_c0), EC 2.3.1.15
   Glycerol-3-phosphate + Dodecanoyl-ACP => ACP + 1-dodecanoyl-sn-glycerol 3-phosphate  (cytosol)
   Genes: CCZ05962.1 or CCZ07621.1

47. acyl-[acyl-carrier-protein] synthetase  (n-C16:1) (rxn08017_c0), EC 6.2.1.20
   ATP + ACP + hexadecenoate => Hexadecenoyl-ACP + PPi + AMP + 2 H+  (cytosol)
   Genes: CCZ05962.1 or CCZ07621.1

48. 1-hexadec-7-enoyl-sn-glycerol 3-phosphate O-acyltransferase (n-C16:1) (rxn08087_c0), EC 2.3.1.51
   1-hexadec-9-enoyl-sn-glycerol 3-phosphate + H+ + Hexadecenoyl-ACP => ACP + 1,2-dihexadec-9-enoyl-sn-glycerol 3-phosphate  (cytosol)
   Genes: CCZ06932.1

49. laurate-[acyl-carrier-protein] ligase (rxn08020_c0), EC 6.2.1.20
   ATP + ddca + ACP => PPi + AMP + H+ + Dodecanoyl-ACP  (cytosol)
   Genes: CCZ05962.1 or CCZ07621.1

50. 1-tetradecanoyl-sn-glycerol 3-phosphate O-acyltransferase (n-C12:0) (rxn08083_c0), EC 2.3.1.51
   Dodecanoyl-ACP + H+ + 1-dodecanoyl-sn-glycerol 3-phosphate => 1,2-didodecanoyl-sn-glycerol 3-phosphate + ACP  (cytosol)
   Genes: CCZ06932.1

51. acyl-[acyl-carrier-protein] synthetase  (n-C14:1) (rxn08015_c0), EC 6.2.1.20
   ATP + ACP + tetradecenoate => PPi + AMP + 2 H+ + Tetradecenoyl-ACP  (cytosol)
   Genes: CCZ05962.1 or CCZ07621.1

52. 1-tetradec-7-enoyl-sn-glycerol 3-phosphate O-acyltransferase (n-C14:1) (rxn08085_c0), EC 2.3.1.51
   Tetradecenoyl-ACP + H+ + 1-tetradec-7-enoyl-sn-glycerol 3-phosphate => ACP + 1,2-ditetradec-7-enoyl-sn-glycerol 3-phosphate  (cytosol)
   Genes: CCZ06932.1

53. CDP-diacylglycerol synthetase (n-C14:1) (rxn08308_c0), EC 2.7.7.41
   1,2-ditetradec-7-enoyl-sn-glycerol 3-phosphate + CTP => CDP-1,2-ditetradec-7-enoylglycerol + PPi + H+  (cytosol)
   Genes: CCZ08374.1

54. Phosphatidylglycerol synthase (n-C14:1) (rxn09110_c0), EC 2.7.8.5
   Glycerol-3-phosphate + CDP-1,2-ditetradec-7-enoylglycerol <=> Phosphatidylglycerophosphate ditetradec-7-enoyl + CMP  (cytosol)
   Genes: CCZ09023.1

55. glycerol-3-phosphate acyltransferase (C14:1) (rxn08548_c0), EC 2.3.1.15
   2 H+ + Glycerol-3-phosphate + Tetradecenoyl-ACP => ACP + 1-tetradec-7-enoyl-sn-glycerol 3-phosphate  (cytosol)
   Genes: CCZ05962.1 or CCZ07621.1

56. Lysophospholipase L1 (2-acylglycerophosphotidate, n-C14:1) (periplasm) (rxn08798_c0), EC 3.1.1.5
   1-tetradec-7-enoyl-sn-glycerol 3-phosphate + H2O => tetradecenoate + 2 H+ + Glycerol-3-phosphate  (cytosol)
   Genes: CCZ05831.1

57. Phosphatidylglycerol synthase (n-C18:0) (rxn09113_c0), EC 2.7.8.5
   Glycerol-3-phosphate + CDP-1,2-dioctadecanoylglycerol <=> Phosphatidylglycerophosphate dioctadecanoyl + CMP  (cytosol)
   Genes: CCZ09023.1

58. phosphatidylglycerol phosphate phosphatase (n-C18:0) (rxn09106_c0), EC 3.1.3.27
   H2O + Phosphatidylglycerophosphate dioctadecanoyl => Phosphate + H+ + Phosphatidylglycerol dioctadecanoyl  (cytosol)

59. stearoyl-cardiolipin synthase (rxn10336_c0)
   2 Phosphatidylglycerol dioctadecanoyl => Glycerol + Stearoylcardiolipin (B. subtilis)  (cytosol)

60. Lysophospholipase L2 (2-acylglycerophosphotidate, n-C16:0) (rxn08820_c0), EC 3.1.1.5
   2-hexadecanoyl-sn-glycerol 3-phosphate + H2O <=> 2 H+ + Glycerol-3-phosphate + Palmitate  (cytosol)
   Genes: CCZ05831.1

61. Lysophospholipase L2 (2-acylglycerophosphotidate, n-C14:0) (rxn08818_c0), EC 3.1.1.5
   2-tetradecanoyl-sn-glycerol 3-phosphate + H2O <=> 2 H+ + Glycerol-3-phosphate + Myristic acid  (cytosol)
   Genes: CCZ05831.1

62. Glycerophosphodiester phosphodiesterase (Glycerophosphoserine) (rxn08668_c0), EC 3.1.4.46
   Glycerophosphoserine + H2O <=> L-Serine + H+ + Glycerol-3-phosphate  (cytosol)
   Genes: CCZ08531.1 or CCZ05667.1 or CCZ07510.1

63. Phosphatidylserine syntase (n-C18:0) (rxn09210_c0), EC 2.7.8.8
   L-Serine + CDP-1,2-dioctadecanoylglycerol => CMP + 2 H+ + phosphatidylserine dioctadecanoyl  (cytosol)

64. Phosphatidylserine decarboxylase (n-C18:0) (rxn09202_c0), EC 4.1.1.65
   phosphatidylserine dioctadecanoyl + 2 H+ => CO2 + phosphatidylethanolamine dioctadecanoyl  (cytosol)

65. anteisoheptadecanoyl-CDPdiacylglycerol:sn-glycerol-3-phosphate 3-phosphatidyltransferase (rxn10260_c0), EC 2.7.8.5
   Glycerol-3-phosphate + CDP-1,2-dianteisoheptadecanoylglycerol <=> Dianteisoheptadecanoylphosphatidylglycerophosphate + CMP  (cytosol)
   Genes: CCZ09023.1

66. Phosphatidylglycerol synthase (n-C14:0) (rxn09109_c0), EC 2.7.8.5
   CDP-1,2-ditetradecanoylglycerol + Glycerol-3-phosphate <=> Phosphatidylglycerophosphate ditetradecanoyl + CMP  (cytosol)
   Genes: CCZ09023.1

67. isoheptadecanoyl-CDPdiacylglycerol:sn-glycerol-3-phosphate 3-phosphatidyltransferase (rxn10259_c0), EC 2.7.8.5
   CDP-1,2-diisoheptadecanoylglycerol + Glycerol-3-phosphate <=> Diisoheptadecanoylphosphatidylglycerophosphate + CMP  (cytosol)
   Genes: CCZ09023.1

68. glycerol-3-phosphate acyltransferase (C16:0) (rxn08549_c0), EC 2.3.1.15
   2 H+ + Glycerol-3-phosphate + Palmitoyl-ACP => ACP + 1-hexadecanoyl-sn-glycerol 3-phosphate  (cytosol)
   Genes: CCZ05962.1 or CCZ07621.1

69. 1-hexadecanoyl-sn-glycerol 3-phosphate O-acyltransferase (n-C16:0) (rxn08086_c0), EC 2.3.1.51
   Palmitoyl-ACP + H+ + 1-hexadecanoyl-sn-glycerol 3-phosphate => 1,2-dihexadecanoyl-sn-glycerol 3-phosphate + ACP  (cytosol)
   Genes: CCZ06932.1

70. CDP-diacylglycerol synthetase (n-C16:0) (rxn08309_c0), EC 2.7.7.41
   CTP + 1,2-dihexadecanoyl-sn-glycerol 3-phosphate => PPi + H+ + CDP-1,2-dihexadecanoylglycerol  (cytosol)
   Genes: CCZ08374.1

71. palmitoyl-1-acylglycerol-3-phosphate O-acyltransferase (rxn10211_c0), EC 2.3.1.51
   Palmitoyl-CoA + 1-hexadecanoyl-sn-glycerol 3-phosphate => CoA + 1,2-dihexadecanoyl-sn-glycerol 3-phosphate  (cytosol)
   Genes: CCZ06932.1

72. Lysophospholipase L1 (2-acylglycerophosphotidate, n-C16:1) (periplasm) (rxn08800_c0), EC 3.1.1.5
   H2O + 1-hexadec-9-enoyl-sn-glycerol 3-phosphate <=> 2 H+ + Glycerol-3-phosphate + hexadecenoate  (cytosol)
   Genes: CCZ05831.1

73. isotetradecanoyl-CDPdiacylglycerol:sn-glycerol-3-phosphate 3-phosphatidyltransferase (rxn10261_c0), EC 2.7.8.5
   Glycerol-3-phosphate + CDP-1,2-diisotetradecanoylglycerol <=> Diisotetradecanoylphosphatidylglycerophosphate + CMP  (cytosol)
   Genes: CCZ09023.1

74. Lysophospholipase L1 (2-acylglycerophosphotidate, n-C14:0) (periplasm) (rxn08797_c0), EC 3.1.1.5
   H2O + 1-tetradecanoyl-sn-glycerol 3-phosphate <=> H+ + Glycerol-3-phosphate + Myristic acid  (cytosol)
   Genes: CCZ05831.1

75. Phosphatidylglycerol synthase (n-C12:0) (rxn09108_c0), EC 2.7.8.5
   Glycerol-3-phosphate + CDP-1,2-didodecanoylglycerol <=> Phosphatidylglycerophosphate didodecanoyl + CMP  (cytosol)
   Genes: CCZ09023.1

76. Phosphatidylglycerol synthase (n-C16:1) (rxn09112_c0), EC 2.7.8.5
   Glycerol-3-phosphate + CDP-1,2-dihexadec-9-enoylglycerol <=> Phosphatidylglycerophosphate dihexadec-9-enoyl + CMP  (cytosol)
   Genes: CCZ09023.1

77. Lysophospholipase L2 (2-acylglycerophosphoethanolamine, n-C14:0) (rxn08839_c0), EC 3.1.1.5
   2-Acyl-sn-glycero-3-phosphoethanolamine tetradecanoyl + H2O <=> Myristic acid + H+ + Glycerophosphoethanolamine  (cytosol)
   Genes: CCZ05831.1

78. Lysophospholipase L2 (2-acylglycerophosphoethanolamine, n-C18:1) (rxn08844_c0), EC 3.1.1.5
   2-Acyl-sn-glycero-3-phosphoethanolamine octadec-11-enoyl + H2O <=> H+ + Glycerophosphoethanolamine + octadecenoate  (cytosol)
   Genes: CCZ05831.1

79. Lysophospholipase L2 (2-acylglycerophosphoethanolamine, n-C18:0) (rxn08843_c0), EC 3.1.1.5
   2-Acyl-sn-glycero-3-phosphoethanolamine (n-C18:0) + H2O <=> H+ + Glycerophosphoethanolamine + ocdca  (cytosol)
   Genes: CCZ05831.1

80. Lysophospholipase L1 (2-acylglycerophosphoethanolamine, n-C14:0) (periplasm) (rxn08804_c0), EC 3.1.1.5
   1-Acyl-sn-glycero-3-phosphoethanolamine tetradecanoyl + H2O <=> H+ + Glycerophosphoethanolamine + Myristic acid  (cytosol)
   Genes: CCZ05831.1

81. Lysophospholipase L1 (2-acylglycerophosphoethanolamine, n-C12:0) (periplasm) (rxn08803_c0), EC 3.1.1.5
   1-Acyl-sn-glycero-3-phosphoethanolamine dodecanoyl + H2O <=> H+ + Glycerophosphoethanolamine + ddca  (cytosol)
   Genes: CCZ05831.1

82. Lysophospholipase L1 (2-acylglycerophosphoethanolamine, n-C16:0) (periplasm) (rxn08806_c0), EC 3.1.1.5
   1-Acyl-sn-glycero-3-phosphoethanolamine hexadecanoyl + H2O <=> H+ + Palmitate + Glycerophosphoethanolamine  (cytosol)
   Genes: CCZ05831.1

83. Lysophospholipase L1 (2-acylglycerophosphoglycerol, n-C16:0) (periplasm) (rxn08813_c0), EC 3.1.1.5
   1-Acyl-sn-glycero-3-phosphoglycerol hexadecanoyl + H2O <=> H+ + Palmitate + Glycerophosphoglycerol  (cytosol)
   Genes: CCZ05831.1

84. Lysophospholipase L2 (2-acylglycerophosphoglycerol, n-C16:0) (rxn08848_c0), EC 3.1.1.5
   2-Acyl-sn-glycero-3-phosphoglycerol hexadecanoyl + H2O <=> H+ + Palmitate + Glycerophosphoglycerol  (cytosol)
   Genes: CCZ05831.1

85. Glycerophosphodiester phosphodiesterase (Glycerophosphoglycerol) (rxn08669_c0), EC 3.1.4.46
   Glycerophosphoglycerol + H2O => Glycerol + H+ + Glycerol-3-phosphate  (cytosol)
   Genes: CCZ08531.1 or CCZ05667.1 or CCZ07510.1

86. Lysophospholipase L1 (2-acylglycerophosphoglycerol, n-C16:1) (periplasm) (rxn08814_c0), EC 3.1.1.5
   1-Acyl-sn-glycero-3-phosphoglycerol hexadec-9-enoyl + H2O <=> H+ + Glycerophosphoglycerol + hexadecenoate  (cytosol)
   Genes: CCZ05831.1

87. Lysophospholipase L2 (2-acylglycerophosphoglycerol, n-C12:0) (rxn08845_c0), EC 3.1.1.5
   2-Acyl-sn-glycero-3-phosphoglycerol dodecanoyl + H2O <=> H+ + ddca + Glycerophosphoglycerol  (cytosol)
   Genes: CCZ05831.1

88. Lysophospholipase L1 (2-acylglycerophosphoglycerol, n-C12:0) (periplasm) (rxn08810_c0), EC 3.1.1.5
   1-Acyl-sn-glycero-3-phosphoglycerol dodecanoyl + H2O <=> H+ + ddca + Glycerophosphoglycerol  (cytosol)
   Genes: CCZ05831.1

89. Lysophospholipase L1 (2-acylglycerophosphoglycerol, n-C18:0) (periplasm) (rxn08815_c0), EC 3.1.1.5
   1-Acyl-sn-glycero-3-phosphoglycerol octadecanoyl + H2O <=> H+ + ocdca + Glycerophosphoglycerol  (cytosol)
   Genes: CCZ05831.1

90. Lysophospholipase L2 (2-acylglycerophosphoglycerol, n-C18:0) (rxn08850_c0), EC 3.1.1.5
   2-Acyl-sn-glycero-3-phosphoglycerol octadecanoyl + H2O <=> H+ + ocdca + Glycerophosphoglycerol  (cytosol)
   Genes: CCZ05831.1

91. Lysophospholipase L1 (2-acylglycerophosphoglycerol, n-C14:1) (periplasm) (rxn08812_c0), EC 3.1.1.5
   1-Acyl-sn-glycero-3-phosphoglycerol tetradec-7-enoyl + H2O <=> H+ + Glycerophosphoglycerol + tetradecenoate  (cytosol)
   Genes: CCZ05831.1

92. Lysophospholipase L2 (2-acylglycerophosphoglycerol, n-C14:0) (rxn08846_c0), EC 3.1.1.5
   2-Acyl-sn-glycero-3-phosphoglycerol tetradecanoyl + H2O <=> H+ + Glycerophosphoglycerol + Myristic acid  (cytosol)
   Genes: CCZ05831.1

93. Lysophospholipase L2 (2-acylglycerophosphoglycerol, n-C18:1) (rxn08851_c0), EC 3.1.1.5
   2-Acyl-sn-glycero-3-phosphoglycerol octadec-11-enoyl + H2O <=> H+ + Glycerophosphoglycerol + octadecenoate  (cytosol)
   Genes: CCZ05831.1

94. Lysophospholipase L1 (2-acylglycerophosphoglycerol, n-C14:0) (periplasm) (rxn08811_c0), EC 3.1.1.5
   1-Acyl-sn-glycero-3-phosphoglycerol tetradecanoyl + H2O <=> H+ + Glycerophosphoglycerol + Myristic acid  (cytosol)
   Genes: CCZ05831.1

95. Lysophospholipase L1 (2-acylglycerophosphoglycerol, n-C18:1) (periplasm) (rxn08816_c0), EC 3.1.1.5
   1-Acyl-sn-glycero-3-phosphoglycerol octadec-11-enoyl + H2O <=> H+ + Glycerophosphoglycerol + octadecenoate  (cytosol)
   Genes: CCZ05831.1

96. Lysophospholipase L2 (2-acylglycerophosphoglycerol, n-C16:1) (rxn08849_c0), EC 3.1.1.5
   2-Acyl-sn-glycero-3-phosphoglycerol hexadec-9-enoyl + H2O <=> H+ + Glycerophosphoglycerol + hexadecenoate  (cytosol)
   Genes: CCZ05831.1

97. fatty-acid--CoA ligase (hexadecenoate), peroxisomal (rxn09450_c0)
   ATP + CoA + hexadecenoate => Hexadecenoyl-CoA + PPi + AMP  (cytosol)
   Genes: CCZ09223.1 or CCZ09392.1 or CCZ09631.1

98. Lysophospholipase L2 (2-acylglycerophosphoethanolamine, n-C16:1) (rxn08842_c0), EC 3.1.1.5
   2-Acyl-sn-glycero-3-phosphoethanolamine hexadec-9-enoyl + H2O <=> H+ + Glycerophosphoethanolamine + hexadecenoate  (cytosol)
   Genes: CCZ05831.1

99. Lysophospholipase L1 (2-acylglycerophosphoethanolamine, n-C14:1) (periplasm) (rxn08805_c0), EC 3.1.1.5
   1-Acyl-sn-glycero-3-phosphoethanolamine tetradec-7-enoyl + H2O <=> H+ + Glycerophosphoethanolamine + tetradecenoate  (cytosol)
   Genes: CCZ05831.1

100. fatty-acid--CoA ligase (octadecenoate) (rxn09448_c0)
   ATP + CoA + octadecenoate => Octadecenoyl-CoA + PPi + AMP  (cytosol)
   Genes: CCZ09223.1 or CCZ09392.1 or CCZ09631.1

101. CDP-diacylglycerol synthetase (n-C12:0) (rxn08306_c0), EC 2.7.7.41
   CTP + 1,2-didodecanoyl-sn-glycerol 3-phosphate => CDP-1,2-didodecanoylglycerol + PPi + H+  (cytosol)
   Genes: CCZ08374.1

102. CDP-diacylglycerol synthetase (n-C16:1) (rxn08310_c0), EC 2.7.7.41
   1,2-dihexadec-9-enoyl-sn-glycerol 3-phosphate + CTP => CDP-1,2-dihexadec-9-enoylglycerol + PPi + H+  (cytosol)
   Genes: CCZ08374.1

103. 1-tetradecanoyl-sn-glycerol 3-phosphate O-acyltransferase (n-C14:0) (rxn08084_c0), EC 2.3.1.51
   Myristoyl-ACP + 1-tetradecanoyl-sn-glycerol 3-phosphate + H+ => ACP + 1,2-ditetradecanoyl-sn-glycerol 3-phosphate  (cytosol)
   Genes: CCZ06932.1 or CCZ06955.1 or CCZ07873.1